Pathway: Purine metabolism - kgo
KEGG pathway kgo00230
Organism: kgo
Derived from the reference map by orthology, which does not show that the pathway is active here.
Class: Metabolism > Nucleotide metabolism

## Deoxyribonucleotide biosynthesis, ADP/GDP/CDP/UDP => dATP/dGTP/dCTP/dUTP (module M00053, complete in this genome)
(1) ADP => dADP. dADP + Thioredoxin disulfide + H2O <=> Thioredoxin + ADP (R02017, EC 1.17.4.1). Catalysed by ribonucleoside-diphosphate reductase alpha chain: CEW81_08005; ribonucleoside-diphosphate reductase beta chain: CEW81_08000.
(2) dADP <=> dATP. ATP + dADP <=> ADP + dATP (R01137, EC 2.7.4.6). Catalysed by nucleoside-diphosphate kinase: CEW81_06475.
(3) New starting compound: GDP => dGDP. dGDP + Thioredoxin disulfide + H2O <=> GDP + Thioredoxin (R02019, EC 1.17.4.1). Catalysed by ribonucleoside-diphosphate reductase alpha chain: CEW81_08005; ribonucleoside-diphosphate reductase beta chain: CEW81_08000.
(4) dGDP <=> dGTP. ATP + dGDP <=> ADP + dGTP (R01857, EC 2.7.4.6). Catalysed by nucleoside-diphosphate kinase: CEW81_06475.
(5) New starting compound: CDP => dCDP. dCDP + Thioredoxin disulfide + H2O <=> Thioredoxin + CDP (R02024, EC 1.17.4.1). Catalysed by ribonucleoside-diphosphate reductase alpha chain: CEW81_08005; ribonucleoside-diphosphate reductase beta chain: CEW81_08000.
(6) dCDP => dCTP. ATP + dCDP <=> ADP + dCTP (R02326, EC 2.7.4.6). Catalysed by nucleoside-diphosphate kinase: CEW81_06475.
(7) New starting compound: UDP => dUDP. dUDP + Thioredoxin disulfide + H2O <=> Thioredoxin + UDP (R02018, EC 1.17.4.1). Catalysed by ribonucleoside-diphosphate reductase alpha chain: CEW81_08005; ribonucleoside-diphosphate reductase beta chain: CEW81_08000.
(8) dUDP => dUTP. ATP + dUDP <=> ADP + dUTP (R02331, EC 2.7.4.6). Catalysed by nucleoside-diphosphate kinase: CEW81_06475.

## De novo purine biosynthesis, PRPP + glutamine => IMP (module M00048, partly present)
(1) 5-Phospho-alpha-D-ribose 1-diphosphate + L-Glutamine => 5-Phosphoribosylamine. 5-Phosphoribosylamine + Diphosphate + L-Glutamate <=> L-Glutamine + 5-Phospho-alpha-D-ribose 1-diphosphate + H2O (R01072, EC 2.4.2.14). Catalysed by amidophosphoribosyltransferase: CEW81_07445.
(2) 5-Phosphoribosylamine => 5'-Phosphoribosylglycinamide. ATP + 5-Phosphoribosylamine + Glycine <=> ADP + Orthophosphate + 5'-Phosphoribosylglycinamide (R04144, EC 6.3.4.13). Catalysed by phosphoribosylamine---glycine ligase: CEW81_23390.
(3) 5'-Phosphoribosylglycinamide => 5'-Phosphoribosyl-N-formylglycinamide. 10-Formyltetrahydrofolate + 5'-Phosphoribosylglycinamide <=> Tetrahydrofolate + 5'-Phosphoribosyl-N-formylglycinamide (R04325, EC 2.1.2.2). Catalysed by phosphoribosylglycinamide formyltransferase 1: CEW81_06640. Alternatively: Formate + ATP + 5'-Phosphoribosylglycinamide <=> ADP + Orthophosphate + 5'-Phosphoribosyl-N-formylglycinamide (R06974, EC 6.3.1.21). Catalysed by phosphoribosylglycinamide formyltransferase 2: CEW81_09980.
(4) 5'-Phosphoribosyl-N-formylglycinamide => 2-(Formamido)-N1-(5'-phosphoribosyl)acetamidine. Reaction R04463. No gene is listed for this step.
(5) 2-(Formamido)-N1-(5'-phosphoribosyl)acetamidine => Aminoimidazole ribotide. ATP + 2-(Formamido)-N1-(5'-phosphoribosyl)acetamidine <=> ADP + Orthophosphate + Aminoimidazole ribotide (R04208, EC 6.3.3.1). Catalysed by phosphoribosylformylglycinamidine cyclo-ligase: CEW81_06645.
(6) Aminoimidazole ribotide => 5-Carboxyamino-1-(5-phospho-D-ribosyl)imidazole. ATP + Aminoimidazole ribotide + HCO3- <=> ADP + Orthophosphate + 5-Carboxyamino-1-(5-phospho-D-ribosyl)imidazole (R07404, EC 6.3.4.18). Catalysed by 5-(carboxyamino)imidazole ribonucleotide synthase: CEW81_18420.
(7) 5-Carboxyamino-1-(5-phospho-D-ribosyl)imidazole <=> 1-(5-Phospho-D-ribosyl)-5-amino-4-imidazolecarboxylate. Reaction R07405. No gene is listed for this step.
(8) 1-(5-Phospho-D-ribosyl)-5-amino-4-imidazolecarboxylate <=> 1-(5'-Phosphoribosyl)-5-amino-4-(N-succinocarboxamide)-imidazole. Reaction R04591. No gene is listed for this step.
(9) 1-(5'-Phosphoribosyl)-5-amino-4-(N-succinocarboxamide)-imidazole <=> 1-(5'-Phosphoribosyl)-5-amino-4-imidazolecarboxamide. Reaction R04559. No gene is listed for this step.
(10) 1-(5'-Phosphoribosyl)-5-amino-4-imidazolecarboxamide => 1-(5'-Phosphoribosyl)-5-formamido-4-imidazolecarboxamide. 10-Formyltetrahydrofolate + 1-(5'-Phosphoribosyl)-5-amino-4-imidazolecarboxamide <=> Tetrahydrofolate + 1-(5'-Phosphoribosyl)-5-formamido-4-imidazolecarboxamide (R04560, EC 2.1.2.3). Catalysed by phosphoribosylaminoimidazolecarboxamide formyltransferase / IMP cyclohydrolase: purH (CEW81_23385).
(11) 1-(5'-Phosphoribosyl)-5-formamido-4-imidazolecarboxamide <=> IMP. IMP + H2O <=> 1-(5'-Phosphoribosyl)-5-formamido-4-imidazolecarboxamide (R01127, EC 3.5.4.10). Catalysed by phosphoribosylaminoimidazolecarboxamide formyltransferase / IMP cyclohydrolase: purH.

## Adenine ribonucleotide degradation, AMP => Urate (module M00958, partly present)
(1) AMP => IMP. Reaction R00181. No gene is listed for this step.
(2) IMP => Inosine. IMP + H2O <=> Inosine + Orthophosphate (R01126, EC 3.1.3.5, 3.1.3.-). Catalysed by 5'/3'-nucleotidase: CEW81_05140, surE (CEW81_15680); 5'-nucleotidase / UDP-sugar diphosphatase: ushA (CEW81_18540); GMP/IMP 5'-nucleotidase: CEW81_01915.
(3) From the substrate of step 1: AMP => Adenosine. AMP + H2O <=> Adenosine + Orthophosphate (R00183, EC 3.1.3.5). Catalysed by 5'/3'-nucleotidase: CEW81_05140, surE; 5'-nucleotidase / UDP-sugar diphosphatase: ushA.
(4) Adenosine => Inosine. Adenosine + H2O <=> Inosine + Ammonia (R01560, EC 3.5.4.4). Catalysed by purine-nucleoside/S-methyl-5'-thioadenosine phosphorylase / adenosine deaminase: CEW81_05665.
(5) Inosine <=> Hypoxanthine. Inosine + Orthophosphate <=> Hypoxanthine + alpha-D-Ribose 1-phosphate (R01863, EC 2.4.2.1). Catalysed by purine-nucleoside phosphorylase: deoD (CEW81_21225); purine-nucleoside/S-methyl-5'-thioadenosine phosphorylase / adenosine deaminase: CEW81_05665; purine/pyrimidine-nucleoside phosphorylase: CEW81_19180.
(6) Hypoxanthine => Xanthine. Reaction R01768 or R01769. No gene is listed for this step.
(7) Xanthine => Urate. Reaction R02103 or R02107. No gene is listed for this step.

## Guanine ribonucleotide biosynthesis, IMP => GDP,GTP (module M00050, partly present)
(1) IMP => Xanthosine 5'-phosphate. Reaction R01130. No gene is listed for this step.
(2) Xanthosine 5'-phosphate => GMP. ATP + Xanthosine 5'-phosphate + Ammonia <=> AMP + Diphosphate + GMP (R01230, EC 6.3.5.2). Catalysed by GMP synthase (glutamine-hydrolysing): CEW81_06870. Alternatively: ATP + Xanthosine 5'-phosphate + L-Glutamine + H2O <=> AMP + Diphosphate + GMP + L-Glutamate (R01231, EC 6.3.5.2). Catalysed by GMP synthase (glutamine-hydrolysing): CEW81_06870.
(3) GMP <=> GDP. Reaction R00332. No gene is listed for this step.
(4) GDP <=> GTP. ATP + GDP <=> ADP + GTP (R00330, EC 2.7.4.6). Catalysed by nucleoside-diphosphate kinase: CEW81_06475.

## Adenine ribonucleotide biosynthesis, IMP => ADP,ATP (module M00049, partly present)
(1) IMP => N6-(1,2-Dicarboxyethyl)-AMP. Reaction R01135. No gene is listed for this step.
(2) N6-(1,2-Dicarboxyethyl)-AMP => AMP. Reaction R01083. No gene is listed for this step.
(3) AMP <=> ADP. ATP + AMP <=> 2 ADP (R00127, EC 2.7.4.3). Catalysed by adenylate kinase: CEW81_18565.
(4) ADP <=> ATP. ATP + NDP <=> ADP + Nucleoside triphosphate (R00331, EC 2.7.4.6). Catalysed by nucleoside-diphosphate kinase: CEW81_06475.

## Guanine ribonucleotide degradation, GMP => Urate (module M00959, partly present)
(1) GMP => Guanosine. GMP + H2O <=> Guanosine + Orthophosphate (R01227, EC 3.1.3.5, 3.1.3.-). Catalysed by 5'/3'-nucleotidase: CEW81_05140, surE; 5'-nucleotidase / UDP-sugar diphosphatase: ushA; GMP/IMP 5'-nucleotidase: CEW81_01915.
(2) Guanosine <=> Guanine. Guanosine + Orthophosphate <=> Guanine + alpha-D-Ribose 1-phosphate (R02147, EC 2.4.2.1). Catalysed by purine-nucleoside phosphorylase: deoD; purine-nucleoside/S-methyl-5'-thioadenosine phosphorylase / adenosine deaminase: CEW81_05665; purine/pyrimidine-nucleoside phosphorylase: CEW81_19180.
(3) Guanine => Xanthine. Reaction R01676. No gene is listed for this step.
(4) Xanthine => Urate. Reaction R02103 or R02107. No gene is listed for this step.

## Further reactions
  5-Hydroxyisourate => 5-Hydroxy-2-oxo-4-ureido-2,5-dihydro-1H-imidazole-5-carboxylate. 5-Hydroxyisourate + H2O <=> 5-Hydroxy-2-oxo-4-ureido-2,5-dihydro-1H-imidazole-5-carboxylate (R06601, EC 3.5.2.17). Catalysed by 5-hydroxyisourate hydrolase: uraH (CEW81_10035).
  5-Hydroxy-2-oxo-4-ureido-2,5-dihydro-1H-imidazole-5-carboxylate => (S)-Allantoin. 5-Hydroxy-2-oxo-4-ureido-2,5-dihydro-1H-imidazole-5-carboxylate <=> (S)-Allantoin + CO2 (R06604, EC 4.1.1.97). Catalysed by 2-oxo-4-hydroxy-4-carboxy-5-ureidoimidazoline decarboxylase: uraD (CEW81_10645).
  D-Ribose 5-phosphate => 5-Phospho-alpha-D-ribose 1-diphosphate. ATP + D-Ribose 5-phosphate <=> AMP + 5-Phospho-alpha-D-ribose 1-diphosphate (R01049, EC 2.7.6.1). Catalysed by ribose-phosphate pyrophosphokinase: CEW81_10905.
  1-(5'-Phosphoribosyl)-5-amino-4-imidazolecarboxamide <=> 5-Amino-4-imidazolecarboxyamide. 1-(5'-Phosphoribosyl)-5-amino-4-imidazolecarboxamide + Diphosphate <=> 5-Amino-4-imidazolecarboxyamide + 5-Phospho-alpha-D-ribose 1-diphosphate (R04378, EC 2.4.2.7). Catalysed by adenine phosphoribosyltransferase: CEW81_18590.
  AMP => Adenine. AMP + H2O <=> Adenine + D-Ribose 5-phosphate (R00182, EC 3.2.2.4). Catalysed by AMP nucleosidase: CEW81_09080.
  Adenine => Hypoxanthine. Adenine + H2O <=> Hypoxanthine + Ammonia (R01244, EC 3.5.4.2). Catalysed by adenine deaminase: CEW81_08540.
  Hypoxanthine => IMP. IMP + Diphosphate <=> Hypoxanthine + 5-Phospho-alpha-D-ribose 1-diphosphate (R01132, EC 2.4.2.8). Catalysed by hypoxanthine phosphoribosyltransferase: CEW81_20405, CEW81_07845.
  Adenine <=> Deoxyadenosine. Deoxyadenosine + Orthophosphate <=> Adenine + 2-Deoxy-D-ribose 1-phosphate (R02557, EC 2.4.2.1). Catalysed by purine-nucleoside phosphorylase: deoD.
  dAMP <=> dADP. ATP + dAMP <=> ADP + dADP (R01547, EC 2.7.4.3). Catalysed by adenylate kinase: CEW81_18565.
  dAMP <=> Deoxyadenosine. dAMP + H2O <=> Deoxyadenosine + Orthophosphate (R02088, EC 3.1.3.5). Catalysed by 5'/3'-nucleotidase: CEW81_05140, surE; 5'-nucleotidase / UDP-sugar diphosphatase: ushA.
  Deoxyinosine <=> Hypoxanthine. Deoxyinosine + Orthophosphate <=> Hypoxanthine + 2-Deoxy-D-ribose 1-phosphate (R02748, EC 2.4.2.1). Catalysed by purine-nucleoside phosphorylase: deoD.
  AMP <=> Adenine. AMP + Diphosphate <=> Adenine + 5-Phospho-alpha-D-ribose 1-diphosphate (R00190, EC 2.4.2.7). Catalysed by adenine phosphoribosyltransferase: CEW81_18590.
  Adenosine <=> Adenine. Adenosine + Orthophosphate <=> Adenine + alpha-D-Ribose 1-phosphate (R01561, EC 2.4.2.1). Catalysed by purine-nucleoside phosphorylase: deoD; purine-nucleoside/S-methyl-5'-thioadenosine phosphorylase / adenosine deaminase: CEW81_05665; purine/pyrimidine-nucleoside phosphorylase: CEW81_19180.
  Xanthine => Xanthosine 5'-phosphate. Xanthosine 5'-phosphate + Diphosphate <=> Xanthine + 5-Phospho-alpha-D-ribose 1-diphosphate (R02142, EC 2.4.2.22, 2.4.2.8). Catalysed by hypoxanthine phosphoribosyltransferase: CEW81_20405, CEW81_07845; xanthine phosphoribosyltransferase: CEW81_19860.
  Xanthosine 5'-phosphate => Xanthosine. Xanthosine 5'-phosphate + H2O <=> Xanthosine + Orthophosphate (R02719, EC 3.1.3.5). Catalysed by 5'/3'-nucleotidase: CEW81_05140, surE; 5'-nucleotidase / UDP-sugar diphosphatase: ushA.
  Xanthosine <=> Xanthine. Xanthosine + Orthophosphate <=> Xanthine + alpha-D-Ribose 1-phosphate (R02297, EC 2.4.2.1). Catalysed by purine-nucleoside phosphorylase: deoD; purine/pyrimidine-nucleoside phosphorylase: CEW81_19180.
  Carbamoyl phosphate => HCO3- + Ammonia. ATP + Ammonia + HCO3- <=> ADP + Carbamoyl phosphate + H2O (R00150, EC 2.7.2.2). Catalysed by carbamate kinase: arcC (CEW81_12170).
  Guanine => GMP. GMP + Diphosphate <=> Guanine + 5-Phospho-alpha-D-ribose 1-diphosphate (R01229, EC 2.4.2.22, 2.4.2.8). Catalysed by hypoxanthine phosphoribosyltransferase: CEW81_20405, CEW81_07845; xanthine phosphoribosyltransferase: CEW81_19860.
  dGMP <=> Deoxyguanosine. dGMP + H2O <=> Deoxyguanosine + Orthophosphate (R01968, EC 3.1.3.5). Catalysed by 5'/3'-nucleotidase: CEW81_05140, surE; 5'-nucleotidase / UDP-sugar diphosphatase: ushA.
  dZDP => dZTP. dZDP + ATP <=> dZTP + ADP (R12853, EC 2.7.4.6). Catalysed by nucleoside-diphosphate kinase: CEW81_06475.
  Deoxyguanosine <=> Guanine. Deoxyguanosine + Orthophosphate <=> Guanine + 2-Deoxy-D-ribose 1-phosphate (R01969, EC 2.4.2.1). Catalysed by purine-nucleoside phosphorylase: deoD.
  Guanosine 3'-diphosphate 5'-triphosphate <=> Guanosine 3',5'-bis(diphosphate). Guanosine 3'-diphosphate 5'-triphosphate + H2O <=> Guanosine 3',5'-bis(diphosphate) + Orthophosphate (R03409, EC 3.6.1.11, 3.6.1.40). Catalysed by exopolyphosphatase / guanosine-5'-triphosphate,3'-diphosphate pyrophosphatase: CEW81_06630.
  ITP => IDP. ITP + H2O <=> IDP + Orthophosphate (R00719, EC 3.6.1.73). Catalysed by inosine/xanthosine triphosphatase: CEW81_21120.
  IDP <=> ITP. ATP + IDP <=> ADP + ITP (R00722, EC 2.7.4.6). Catalysed by nucleoside-diphosphate kinase: CEW81_06475.
  ADP-ribose => D-Ribose 5-phosphate. ADP-ribose + H2O <=> AMP + D-Ribose 5-phosphate (R01054, EC 3.6.1.-). Catalysed by ADP compounds hydrolase: CEW81_01925.
  dIDP <=> dITP. ATP + dIDP <=> ADP + dITP (R03530, EC 2.7.4.6). Catalysed by nucleoside-diphosphate kinase: CEW81_06475.
  2',3'-Cyclic AMP => 3'-AMP. 2',3'-Cyclic AMP + H2O <=> 3'-AMP (R03537, EC 3.1.4.16). Catalysed by 2',3'-cyclic-nucleotide 2'-phosphodiesterase / 3'-nucleotidase: cpdB (CEW81_22280).
  3'-AMP => Adenosine. 3'-AMP + H2O <=> Adenosine + Orthophosphate (R01562, EC 3.1.3.6). Catalysed by 2',3'-cyclic-nucleotide 2'-phosphodiesterase / 3'-nucleotidase: cpdB; 5'/3'-nucleotidase: CEW81_05140, surE.
  2',3'-Cyclic GMP => Guanosine 3'-phosphate. 2',3'-Cyclic GMP + H2O <=> Guanosine 3'-phosphate (R05135, EC 3.1.4.16). Catalysed by 2',3'-cyclic-nucleotide 2'-phosphodiesterase / 3'-nucleotidase: cpdB.
  Guanosine 3'-phosphate => Guanosine. Guanosine 3'-phosphate + H2O <=> Guanosine + Orthophosphate (R02148, EC 3.1.3.6). Catalysed by 2',3'-cyclic-nucleotide 2'-phosphodiesterase / 3'-nucleotidase: cpdB; 5'/3'-nucleotidase: CEW81_05140, surE.
  Adenylyl sulfate => 3'-Phosphoadenylyl sulfate. ATP + Adenylyl sulfate <=> ADP + 3'-Phosphoadenylyl sulfate (R00509, EC 2.7.1.25). Catalysed by adenylylsulfate kinase: cysC (CEW81_05110).

## Compounds on the reference map, across all species
ATP; ADP; CO2; Ammonia; AMP; GDP; Glycine; DNA; GTP; RNA; Glyoxylate; 3'-Phosphoadenylyl sulfate; Adenosine 3',5'-bisphosphate; Sulfate; L-Glutamine; ITP; Urea; IDP; D-Ribose 5-phosphate; 5-Phospho-alpha-D-ribose 1-diphosphate; IMP; dATP; GMP; Adenine; Carbamoyl phosphate; dADP; Oxalate; Adenosine; Adenylyl sulfate; Guanine; Hypoxanthine; dGTP; HCO3-; Inosine; ADP-ribose; Deoxyguanosine; dAMP; dGDP; dGMP; Urate; Xanthine; Guanosine; Allantoate; Deoxyadenosine; 3',5'-Cyclic AMP; (S)-Ureidoglycolate; alpha-D-Ribose 1-phosphate; Xanthosine 5'-phosphate; XTP; Oxalureate; 3',5'-Cyclic GMP; Guanosine 3',5'-bis(diphosphate); P1,P4-Bis(5'-adenosyl)tetraphosphate; P1,P4-Bis(5'-guanosyl) tetraphosphate; dIDP; dITP; 3'-AMP; Oxamate; Xanthosine; (S)-Ureidoglycine; (R)(-)-Allantoin; (S)-Allantoin; 2',3'-Cyclic AMP; N-Formiminoglycine; 5-Phosphoribosylamine; Aminoimidazole ribotide; Adenosine tetraphosphate; Inosine 5'-tetraphosphate; N6-(1,2-Dicarboxyethyl)-AMP; 5'-Phosphoribosylglycinamide; 5-Amino-4-imidazolecarboxyamide; 5'-Phosphoribosyl-N-formylglycinamide; P1,P4-Bis(5'-xanthosyl) tetraphosphate; Guanosine 3'-diphosphate 5'-triphosphate; 2-(Formamido)-N1-(5'-phosphoribosyl)acetamidine; 1-(5'-Phosphoribosyl)-5-amino-4-imidazolecarboxamide; 1-(5'-Phosphoribosyl)-5-formamido-4-imidazolecarboxamide; 1-(5-Phospho-D-ribosyl)-5-amino-4-imidazolecarboxylate; 1-(5'-Phosphoribosyl)-5-amino-4-(N-succinocarboxamide)-imidazole; 5-Aminoimidazole; Deoxyinosine; Urate-3-ribonucleoside; 5-Ureido-4-imidazole carboxylate; 5-Amino-4-imidazole carboxylate; Acetyl adenylate; Guanosine 3'-phosphate; 2',3'-Cyclic GMP; Imidazolone; 2'-Deoxyinosine 5'-phosphate; P1,P3-Bis(5'-adenosyl) triphosphate; 5'-Benzoylphosphoadenosine; 5'-Butyrylphosphoinosine; 5-Hydroxyisourate; 5-Hydroxy-2-oxo-4-ureido-2,5-dihydro-1H-imidazole-5-carboxylate; 5-Carboxyamino-1-(5-phospho-D-ribosyl)imidazole; N6-Succino-2-amino-2'-deoxyadenylate; dZMP; dZDP; dZTP; 8-Hydroxyadenine; 2,8-Dihydroxyadenine

## Modules complete in this genome
  Deoxyribonucleotide biosynthesis, ADP/GDP/CDP/UDP => dATP/dGTP/dCTP/dUTP (M00053)
  PRPP biosynthesis, ribose-5P => PRPP (M00005)

## Related pathways
  Pentose phosphate pathway; Arginine biosynthesis; Alanine, aspartate and glutamate metabolism; Glycine, serine and threonine metabolism; Histidine metabolism; Glyoxylate and dicarboxylate metabolism; Thiamine metabolism; Riboflavin metabolism; Folate biosynthesis
